Generated from BioCyc Pathway/Genome Database (eriwitt/SBMLComp): UDPNAGSYN-PWY, OANTIGEN-PWY
Organism: an organism or community that the file does not name
9 reactions and 4 genes.
The model file names no subsystems; reactions are grouped by the subsystem or pathway that their identifiers have in BiGG, VMH, KEGG or MetaCyc, so a group may be only a fragment of its pathway.

1. L-GLN-FRUCT-6-P-AMINOTRANS-RXN-FRUCTOSE-6P/GLN//CPD-13469/GLT.31., EC 2.6.1.16
   beta-D-fructofuranose 6-phosphate + L-glutamine <=> alpha-D-glucosamine 6-phosphate + L-glutamate  (CCO-CYTOSOL)
   Genes: Sfum_2580

2. RXN-16424-Phosphorylated-Phosphoglucosamine-Mutase/CPD-13469//CPD0-1096/Phosphoglucosamine-Mutase.88.
   a phosphorylated phosphoglucosamine mutase + alpha-D-glucosamine 6-phosphate => glucosamine 1,6-diphosphate + a phosphoglucosamine mutase  (CCO-CYTOSOL)
   Genes: Sfum_2913

3. RXN0-7139
   glucosamine 1,6-diphosphate + a phosphoglucosamine mutase => D-glucosamine 1-phosphate + a phosphorylated phosphoglucosamine mutase  (CCO-CYTOSOL)
   Genes: Sfum_2913

4. 5.4.2.10-RXN-CPD-13469//GLUCOSAMINE-1P.26.
   alpha-D-glucosamine 6-phosphate <=> D-glucosamine 1-phosphate  (CCO-CYTOSOL)
   Genes: Sfum_2913

5. 5.4.2.10-RXN
   D-glucosamine 6-phosphate <=> D-glucosamine 1-phosphate  (CCO-CYTOSOL)
   Genes: Sfum_2913

6. 2.3.1.157-RXN
   D-glucosamine 1-phosphate + acetyl-CoA => H+ + N-acetyl-alpha-D-glucosamine 1-phosphate + CoA  (CCO-CYTOSOL)
   Genes: Sfum_0658

7. UTP:N-acetyl-alpha-D-glucosamine-1-phosphate uridylyltransferase, EC 2.7.7.23
   H+ + N-acetyl-alpha-D-glucosamine 1-phosphate + UTP => UDP-N-acetyl-alpha-D-glucosamine + diphosphate  (CCO-CYTOSOL)
   Genes: (Sfum_0658) or (Sfum_2914)

8. RXN-16424
   a phosphorylated phosphoglucosamine mutase + D-glucosamine 6-phosphate => glucosamine 1,6-diphosphate + a phosphoglucosamine mutase  (CCO-CYTOSOL)
   Genes: Sfum_2913

9. D-fructose-6-phosphate amidotransferase, EC 2.6.1.16
   beta-D-fructofuranose 6-phosphate + L-glutamine <=> D-glucosamine 6-phosphate + L-glutamate  (CCO-CYTOSOL)
   Genes: Sfum_2580